A KEGG organism pathway
Organism: Micavibrio aeruginosavorus EPB (Prokaryotes > Bacteria > Bdellovibrionota > Micavibrio)
The steps and any description are KEGG's general ones. This genome's genes are matched to them by orthology.
Only part of this genome's gene assignments is listed here.

## Interactions and regulation (reference wiring, genes placed by orthology)
- Key: -> activation, -| inhibition, => induced expression, =| repressed expression, --- binding, -+- dissociation, ..> indirect effect, -/- lost interaction, ... state change.
- A11S_927 [crp] => A11S_1182 [zur]

## Genes
- A11S_1494: 3-deoxy-7-phosphoheptulonate synthase [K01626; EC 2.5.1.54]
- A11S_774: Long-chain-fatty-acid--CoA ligase [K01897; EC 6.2.1.3]
- A11S_1390: preprotein translocase subunit SecA [K03070; EC 7.4.2.8]
- A11S_2401: preprotein translocase subunit SecB [K03071]
- A11S_2074: preprotein translocase subunit SecE [K03073]
- A11S_1246: preprotein translocase subunit SecG [K03075]
- A11S_2037: preprotein translocase subunit SecY [K03076]
- A11S_1450: signal recognition particle subunit SRP54 [K03106; EC 3.6.5.4]
- A11S_1437: fused signal recognition particle receptor [K03110]
- A11S_753: preprotein translocase subunit YajC [K03210]
- A11S_2349: YidC/Oxa1 family membrane protein insertase [K03217]
- A11S_1213: RNA-binding protein Hfq [K03666]
- A11S_1182: Fur family transcriptional regulator, zinc uptake regulator [K09823]
- A11S_1241: Integral membrane protein [K09936]
- A11S_927: CRP/FNR family transcriptional regulator, cyclic AMP receptor protein [K10914]
- A11S_2127: RND efflux system, outer membrane lipoprotein CmeC [K18139]
- A11S_399: RND efflux system, outer membrane lipoprotein CmeC [K18139]
- A11S_2104: putative Co\/Zn\/Cd efflux system membrane fusion protein [K18306]
- A11S_2103: RND multidrug efflux transporter, Acriflavin resistance protein [K18307]

Name of this pathway: Quorum sensing - Micavibrio aeruginosavorus EPB
KEGG pathway man02024
Class: Cellular Processes > Cellular community - prokaryotes
